EMBL GEMs Dialister succinatiphilus YIT 11850: Arginine and proline metabolism
Organism: Dialister succinatiphilus YIT 11850
25 reactions and 22 genes.
The model file names no subsystems; reactions are grouped by the subsystem or pathway that their identifiers have in BiGG, VMH, KEGG or MetaCyc, so a group may be only a fragment of its pathway.

reaction | equation | compartment | EC | gene rule | PMID
ACGK: Acetylglutamate kinase | N-Acetyl-L-glutamate + ATP → N-Acetyl-L-glutamyl 5-phosphate + ADP | cytosol | 2.7.2.8 | WP_008859971.1 | -
AGPR: N-acetyl-g-glutamyl-phosphate reductase | N-Acetyl-L-glutamate 5-semialdehyde + NADP+ + Phosphate ⇌ N-Acetyl-L-glutamyl 5-phosphate + H+ + NADPH | cytosol | 1.2.1.38 | WP_008859972.1 | -
ADMDC: Adenosylmethionine decarboxylase | S-Adenosyl-L-methionine + H+ → S-Adenosylmethioninamine + CO2 | cytosol | 4.1.1.50 | WP_008859262.1 or WP_008859418.1 | -
SPMS: Spermidine synthase | S-Adenosylmethioninamine + Putrescine → 5-Methylthioadenosine + H+ + Spermidine | cytosol | 2.5.1.16 | WP_008860312.1 | -
MTAP: 5  methylthioadenosine phosphorylase | 5-Methylthioadenosine + Phosphate → Adenine + 5-Methylthio-5-deoxy-D-ribose 1-phosphate | cytosol | 2.4.2.28 | WP_008859040.1 | -
MTRI: 5-methylthioribose-1-phosphate isomerase | 5-Methylthio-5-deoxy-D-ribose 1-phosphate ⇌ 5-Methylthio-5-deoxy-D-ribulose 1-phosphate | cytosol | 5.3.1.23 | WP_008859041.1 | -
MDRPD: 5-Methylthio-5-deoxy-D-ribulose 1-phosphate dehydratase | 5-Methylthio-5-deoxy-D-ribulose 1-phosphate → H2O + 2,3-diketo-5-methylthio-1-phosphopentane | cytosol | 4.2.1.109 | - | -
DKMPPD3: 2,3-diketo-5-methylthio-1-phosphopentane degradation reaction | 3 H2O + 2 NAD+ + 2,3-diketo-5-methylthio-1-phosphopentane → Formate + 4 H+ + 2 NADH + Phosphate + 2-keto-4-methylthiobutyrate | cytosol | - | - | -
UNK3: 2-keto-4-methylthiobutyrate transamination | L-Glutamate + 2-keto-4-methylthiobutyrate → 2-Oxoglutarate + L-Methionine | cytosol | 2.6.1.5, 2.6.1.57 | WP_083827287.1 | -
ABTA: 4-aminobutyrate transaminase | 4-Aminobutanoate + 2-Oxoglutarate → L-Glutamate + Succinic semialdehyde | cytosol | 2.6.1.19 | WP_008860591.1 | -
ACOTA: Acetylornithine transaminase | N2-Acetyl-L-ornithine + 2-Oxoglutarate ⇌ N-Acetyl-L-glutamate 5-semialdehyde + L-Glutamate | cytosol | 2.6.1.11 | WP_008859970.1 | -
GLU5K: Glutamate 5-kinase | ATP + L-Glutamate → ADP + L-Glutamate 5-phosphate | cytosol | 2.7.2.11 | WP_008859102.1 | -
G5SD: Glutamate-5-semialdehyde dehydrogenase | L-Glutamate 5-phosphate + H+ + NADPH → L-Glutamate 5-semialdehyde + NADP+ + Phosphate | cytosol | 1.2.1.41 | WP_008860479.1 | -
G5SADs: L-glutamate 5-semialdehyde dehydratase (spontaneous) | L-Glutamate 5-semialdehyde → 1-Pyrroline-5-carboxylate + H+ + H2O | cytosol | - | none (spontaneous) | -
P5CR: Pyrroline-5-carboxylate reductase | 1-Pyrroline-5-carboxylate + 2 H+ + NADPH → NADP+ + L-Proline | cytosol | 1.5.1.2 | WP_008860309.1 | -
P5CRx: Pyrroline-5-carboxylate reductase(nadh) | 1-Pyrroline-5-carboxylate + 2 H+ + NADH → NAD+ + L-Proline | cytosol | 1.5.99.8 | WP_008860309.1 | -
SSALy: Succinate-semialdehyde dehydrogenase (NADP) | H2O + NADP+ + Succinic semialdehyde → 2 H+ + NADPH + Succinate | cytosol | 1.2.1.79 | WP_008858513.1 | -
ORNTA: Ornithine transaminase | 2-Oxoglutarate + Ornithine → L-Glutamate + L-Glutamate 5-semialdehyde | cytosol | 2.6.1.13 | - | -
PTRCTA: Putrescine Transaminase | 2-Oxoglutarate + Putrescine → 4-Aminobutanal + L-Glutamate | cytosol | 2.6.1.82 | - | -
ABUTD: Aminobutyraldehyde dehydrogenase | 4-Aminobutanal + H2O + NAD+ → 4-Aminobutanoate + 2 H+ + NADH | cytosol | 1.2.1.3 | - | -
CBPS: Carbamoyl-phosphate synthase (glutamine-hydrolysing) | 2 ATP + L-Glutamine + H2O + Bicarbonate → 2 ADP + Carbamoyl phosphate + L-Glutamate + 2 H+ + Phosphate | cytosol | 6.3.5.5 | carA and WP_008858669.1 | -
OCBT: Ornithine carbamoyltransferase | Carbamoyl phosphate + Ornithine ⇌ L-Citrulline + H+ + Phosphate | cytosol | 2.1.3.3 | WP_008859973.1 | -
ARGSS: Argininosuccinate synthase | L-Aspartate + ATP + L-Citrulline → AMP + N(omega)-(L-Arginino)succinate + H+ + Diphosphate | cytosol | 6.3.4.5 | WP_008859740.1 or WP_008860317.1 | -
ARGSL: Argininosuccinate lyase | N(omega)-(L-Arginino)succinate ⇌ L-Arginine + Fumarate | cytosol | 4.3.2.1 | WP_008859913.1 or WP_008860318.1 | -
ORNDC: Ornithine Decarboxylase | H+ + Ornithine → CO2 + Putrescine | cytosol | 4.1.1.17 | WP_008858705.1 | -